Organism: Saccharomyces cerevisiae
Category: Metabolite Pathway / Metabolic

Description
The biosynthesis of cardiolipin (CL) begins in the endoplasmic reticulum. Glycerone phosphate interacts with an NADPH resulting in the release of NADP and glycerol 3-phosphate. Glycerol 3-phosphate reacts with glycerol-3-phosphate O-acyltransferase resulting in the release of 1-acyl-sn-glycerol 3-phosphate (lysophosphatidic acid or LysoPA). The resulting compound reacts with an acyl-CoA via lysophosphatidate acyltransferase, resulting in the release of a phosphatidic acid (PA or 1,2-diacyl-sn-glycerol 3-phosphate). Phosphatidic acid is transported to the mitochondrial outer membrane. Once in, it gets transported into the mitochondrial inner membrane. The phosphatidic acid reacts with cytidine triphosphate through a phosphatidate cytidyltransferase resulting in the release of a CDP-diacylglycerol (CDP-DG). The resulting compound reacts with a glycerol 3-phosphate through a CDP-diacylglycerol-glycerol-3-phosphate 3-phosphatidyltransferase resulting in the release of cytidine monophosphate and phosphatidylglycerophosphate (PGP). PGP reacts with phosphatidylglycerophosphatase GEP4 resulting in the release of phosphatidylglycerol (PG). PG reacts with a CDP-DG through a cardiolipin synthase resulting in the release of CL and cytidine monophosphate. Cardiolipin remodelling begins with the removal of an acyl chain to form 1-monolysocardiolipin (1-MLCL) via the lipase Cld1p. This is followed by the enzyme Taz1p transferring an acyl chain from a phospholipid (e.g. phosphatidylcholine) to reform cardiolipin.

Reactions
1. Hydrogen Ion + Glycerone phosphate + NADPH => NADP + Glycerol 3-phosphate
2. (2E)-Hexadecenoyl-CoA + Glycerol 3-phosphate => Coenzyme A + 1-palmitoylglycerol 3-phosphate; enzyme: Glycerol-3-phosphate O-acyltransferase (GPT2, SCT1)
3. Palmityl-CoA + 1-palmitoylglycerol 3-phosphate => Coenzyme A + PA(14:0/14:1(9Z)); enzyme: oleoyl-CoA: lysophosphatidate acyltransferase (LOA1, ALE1, TGL4, SLC1, TGL5)
4. Transport: PA(14:0/14:1(9Z)) [Mitochondrial Outer Membrane] => PA(14:0/14:1(9Z)) [Inner Membrane]; transporter: Ups1/Mdm35p heterodimer (UPS1, MDM35)
5. Transport: PA(14:0/14:1(9Z)) [Endoplasmic Reticulum] => PA(14:0/14:1(9Z)) [Mitochondrial Outer Membrane]; transporter: ERMES COMPLEX (MMM1, MDM12, MDM10, MDM34)
6. PA(14:0/14:1(9Z)) + Cytidine triphosphate + Hydrogen Ion => CDP-DG(14:0/14:1(9Z)) + Pyrophosphate; enzyme: Phosphatidate cytidylyltransferase (CDS1, TAM41); EC 2.7.7.41
7. CDP-DG(14:0/14:1(9Z)) + Glycerol 3-phosphate => Cytidine monophosphate + PGP(16:0/16:0) + Hydrogen Ion; enzyme: CDP-diacylglycerol--glycerol-3-phosphate 3-phosphatidyltransferase (PGS1); EC 2.7.8.5
8. Water + PGP(16:0/16:0) => PG(16:0/16:0) + Phosphate; enzyme: Phosphatidylglycerophosphatase GEP4, mitochondrial (GEP4); EC 3.1.3.27
9. CDP-DG(16:1(11Z)/24:0) + PG(16:0/16:0) => Cytidine monophosphate + Hydrogen Ion + CL(14:0/14:1(9Z)/16:1(11Z)/24:0); enzyme: Cardiolipin synthase (CMP-forming) (CRD1); EC 2.7.8.41
10. CL(14:0/14:1(9Z)/16:1(11Z)/24:0) => CL(14:0/14:1(9Z)/16:1(11Z)/24:0) (the change is not specified)
11. CL(14:0/14:1(9Z)/16:1(11Z)/24:0) => 1-MLCL(0:0/16:0/16:0/16:0); enzyme: lipase Cldp1 (CENPK1137D_3078)
12. 1-MLCL(0:0/16:0/16:0/16:0) => 2-MLCL(16:0/16:0/16:0/0:0)
13. 2-MLCL(16:0/16:0/16:0/0:0) => 2-MLCL(16:0/16:0/16:0/0:0) (the change is not specified)
14. 2-MLCL(16:0/16:0/16:0/0:0) => CL(14:0/14:1(9Z)/16:1(11Z)/24:0); enzyme: transacylase Taz1p (CENPK1137D_1833)

Proteins
Glycerol-3-phosphate O-acyltransferase 2 (GPT2, P36148); Glycerol-3-phosphate O-acyltransferase 1 (SCT1, P32784); acyl-CoA:lyso-phospholipid acyltransferase (ALE1, Q08548); Probable 1-acyl-sn-glycerol-3-phosphate acyltransferase (SLC1, P33333); Lipase 4 (TGL4, P36165); Lysophosphatidic acid:oleoyl-CoA acyltransferase 1 (LOA1, Q06508); Lipase 5 (TGL5, Q12043); CDP-diacylglycerol--glycerol-3-phosphate 3-phosphatidyltransferase (PGS1, P25578); Phosphatidate cytidylyltransferase, mitochondrial (TAM41, P53230); Phosphatidylglycerophosphatase GEP4, mitochondrial (GEP4, P38812); Protein UPS1, mitochondrial (UPS1, Q05776); Mitochondrial distribution and morphology protein 34 (MDM34, P53083); Phosphatidate cytidylyltransferase (CDS1, P38221); Mitochondrial distribution and morphology protein 35 (MDM35, O60200); Maintenance of mitochondrial morphology protein 1 (MMM1, P41800); Mitochondrial distribution and morphology protein 10 (MDM10, P18409); Mitochondrial distribution and morphology protein 12 (MDM12, Q92328); Cardiolipin synthase (CMP-forming) (CRD1, Q07560); lipase Cldp1 (CENPK1137D_3078, N1P9W4); transacylase Taz1p (CENPK1137D_1833, N1NWI7)

Metabolites
(2E)-Hexadecenoyl-CoA; 1-MLCL(0:0/16:0/16:0/16:0); 1-palmitoylglycerol 3-phosphate; 2-MLCL(16:0/16:0/16:0/0:0); CDP-DG(14:0/14:1(9Z)); CDP-DG(16:1(11Z)/24:0); CL(14:0/14:1(9Z)/16:1(11Z)/24:0); Coenzyme A; Cytidine monophosphate; Cytidine triphosphate; Glycerol 3-phosphate; Glycerone phosphate; Hydrogen Ion; NADP; NADPH; PA(14:0/14:1(9Z)); PG(16:0/16:0); PGP(16:0/16:0); Palmityl-CoA; Phosphate; Pyrophosphate; Water

References
PMID 8196651, PMID 7961476, PMID 15210723, PMID 7476212, PMID 8789261, PMID 9169874, PMID 11544256, PMID 8196765, PMID 24374639, PMID 7608137, PMID 1332308, PMID 8972579, PMID 8203164

Pathway: Cardiolipin Biosynthesis CL(14:0/14:1(9Z)/16:1(11Z)/24:0) (SMP0007710, PW008568)